Path2Models BMID000000142428: Nicotinate and nicotinamide metabolism
Organism: Acinetobacter baumannii (strain TCDC-AB0715)
15 reactions and 15 genes.
The model assigns no subsystems; reactions are grouped by the KEGG pathway of their KEGG reaction, so a group may be only a fragment of its pathway. Arrows are two-way because the pipeline did not curate directions.

reaction | equation | compartment | EC | gene rule | PMID
L-aspartate:NADP+ oxidoreductase (deaminating) | H(+) + H(+) + Iminoaspartate + NADPH <=> L-aspartate(1-) + NADP(+) | intracellular | 1.4.1.21 | ABTW07_1046 or ABTW07_2976 | -
L-aspartate:NAD+ oxidoreductase (deaminating) | H(+) + H(+) + NADH(2-) + Iminoaspartate <=> L-aspartate(1-) + NAD(+) | intracellular | 1.4.1.21 | ABTW07_1046 or ABTW07_2976 | -
L-aspartate:oxygen oxidoreductase | H(+) + hydrogen peroxide + Iminoaspartate <=> dioxygen + L-aspartate(1-) | intracellular | 1.4.3.16 | ABTW07_2976 or ABTW07_1046 | -
Deamido-NAD+:L-glutamine amido-ligase (AMP-forming) | H2O + ATP + deamido-NAD(2-) + L-glutamine zwitterion <=> H(+) + diphosphate(3-) + AMP + NAD(+) + L-glutamate | intracellular | 6.3.1.5, 6.3.5.1 | ABTW07_0840 | -
NAD+ phosphohydrolase | H2O + NAD(+) <=> 2 H(+) + AMP + beta-nicotinamide D-ribonucleotide | intracellular | 3.6.1.22, 3.6.1.9, 6.5.1.2 | ABTW07_1263 | -
Nicotinamide ribonucleotide phosphohydrolase | H2O + beta-nicotinamide D-ribonucleotide <=> beta-nicotinamide D-riboside + phosphate | intracellular | 3.1.3.5 | ABTW07_2006 or ABTW07_2885 | -
ATP:NAD+ 2'-phosphotransferase | H(+) + NADP(+) + ADP <=> ATP + NAD(+) | intracellular | 2.7.1.23 | ABTW07_2673 or ABTW07_0600 or ABTW07_0601 or ABTW07_0602 or ABTW07_2720 | -
NADPH:NAD+ oxidoreductase | NADPH + NAD(+) <=> NADH(2-) + NADP(+) | intracellular | 1.6.1.1, 1.6.1.2 | ABTW07_2720 or ABTW07_0600 or ABTW07_0601 or ABTW07_0602 or ABTW07_2673 | -
deamido-NAD+:ammonia ligase (AMP-forming) | H(+) + diphosphate(3-) + AMP + NAD(+) <=> NH4(+) + ATP + deamido-NAD(2-) | intracellular | 6.3.1.5, 6.3.5.1 | ABTW07_0840 | -
Deamino-NAD+ nucleotidohydrolase | H2O + deamido-NAD(2-) <=> 2 H(+) + AMP + nicotinate beta-D-ribonucleotide | intracellular | 3.6.1.22, 3.6.1.9 | ABTW07_1263 | -
Nicotinate-nucleotide:pyrophosphate phosphoribosyltransferase (carboxylating) | 2 H(+) + 5-phosphoribosyl diphosphate + quinolinate(2-) <=> diphosphate(3-) + CO(2) + nicotinate beta-D-ribonucleotide | intracellular | 2.4.2.19 | ABTW07_0074 | -
Nicotinate D-ribonucleotide phosphohydrolase | nicotinate beta-D-ribonucleotide + H2O <=> beta-D-ribosylnicotinate + phosphate | intracellular | 3.1.3.5 | ABTW07_2006 or ABTW07_2885 | -
Nicotinate D-ribonucleotide:diphosphate phosphoribosyltransferase | H(+) + nicotinate + 5-phosphoribosyl diphosphate <=> diphosphate(3-) + nicotinate beta-D-ribonucleotide | intracellular | 2.4.2.11 | ABTW07_3789 | -
Nicotinamide amidohydrolase | H2O + nicotinamide <=> NH4(+) + nicotinate | intracellular | 3.5.1.19 | ABTW07_3824 | -
glycerone phosphate:iminosuccinate alkyltransferase (cyclizing) | Iminoaspartate + glycerone phosphate <=> 2 H2O + quinolinate(2-) + phosphate | intracellular | 2.5.1.72 | ABTW07_0690 | -

Genes: ABTW07_1046, ABTW07_2976, ABTW07_1263, ABTW07_0690, ABTW07_0074, ABTW07_2006, ABTW07_2885, ABTW07_0840, ABTW07_3789, ABTW07_3824, ABTW07_2673, ABTW07_0600, ABTW07_0601, ABTW07_0602, ABTW07_2720